One subsystem of Path2Models BMID000000141480, a genome-scale metabolic model of Bordetella pertussis (strain CS): 8 reactions and 10 genes.
The model assigns no subsystems; reactions are grouped by the KEGG pathway of their KEGG reaction, so a group may be only a fragment of its pathway. Arrows are two-way because the pipeline did not curate directions.

- H(+) + 3-phospho-D-glycerate + ADP ⇌ D-glycerate + ATP in the intracellular. ATP:(R)-glycerate 3-phosphotransferase (EC 2.7.1.31), encoded by BPTD_3289.
- H2O + D-glyceraldehyde + NAD(+) ⇌ 2 H(+) + NADH(2-) + D-glycerate in the intracellular. D-Glyceraldehyde:NAD+ oxidoreductase (EC 1.2.1.3), encoded by BPTD_0205 or BPTD_0355 or BPTD_0468.
- a 1,2-diacylglycerol-3-phosphate + CoA ⇌ 1-acyl-sn-glycerol 3-phosphate + acyl-CoA in the intracellular. acyl-CoA:1-acyl-sn-glycerol-3-phosphate 2-O-acyltransferase (EC 2.3.1.51), encoded by BPTD_0035 or BPTD_0318.
- CoA + 1-acyl-sn-glycerol 3-phosphate ⇌ acyl-CoA + sn-glycerol 3-phosphate(2-) in the intracellular. acyl-CoA:sn-glycerol-3-phosphate 1-O-acyltransferase (EC 2.3.1.15), encoded by BPTD_1696 or BPTD_2402.
- H(+) + sn-glycerol 3-phosphate(2-) + ADP ⇌ ATP + alditol in the intracellular. ATP:glycerol 3-phosphotransferase (EC 2.7.1.30), encoded by BPTD_3768.
- H2O + sn-glycerol 3-phosphate(2-) ⇌ alditol + phosphate in the intracellular. sn-glycerol-3-phosphate phosphohydrolase (EC 3.1.3.21), encoded by BPTD_3768.
- H(+) + a 1,2-diacylglycerol-3-phosphate + ADP ⇌ ATP + 1,2-diacyl-sn-glycerol in the intracellular. ATP:1,2-diacylglycerol 3-phosphotransferase (EC 2.7.1.107), encoded by BPTD_3442.
- 1,2-diacyl-sn-glycerol + phosphate ⇌ a 1,2-diacylglycerol-3-phosphate + H2O in the intracellular. 1,2-diacyl-sn-glycerol 3-phosphate phosphohydrolase (EC 3.1.3.4, 3.1.3.81), encoded by BPTD_3442.

Subsystem: Glycerolipid metabolism